One subsystem of Streptococcus_criceti_MAG_02__testmultiplegenomes_RAST_fbamodel_SEED_model (TheMEMOLab/SalmonMicrobialGenomeAtlas_SMGA), a genome-scale metabolic model of Streptococcus criceti: 14 reactions and 13 genes.
The model file names no subsystems; reactions are grouped by the subsystem or pathway that their identifiers have in BiGG, VMH, KEGG or MetaCyc, so a group may be only a fragment of its pathway.

reaction | equation | compartment | EC | gene rule | PMID
UDPglucose 4-epimerase | UDP-glucose ⇌ UDP-galactose | cytosol_0 | 5.1.3.2 | Streptococcus_criceti_MAG_02__testmultiplegenomes.RAST.CDS.33 | -
UDPglucose:alpha-D-galactose-1-phosphate uridylyltransferase | UDP-glucose + D-Galactose 1-phosphate ⇌ UDP-galactose + Glucose-1-phosphate | cytosol_0 | 2.7.7.12 | Streptococcus_criceti_MAG_02__testmultiplegenomes.RAST.CDS.2265 | -
Protein-N(pai)-phosphohistidine:sugar N(pai)-phosphotransferase | Dulcose + Protein N-pros-phosphohistidine ⇌ Galactitol 1-phosphate + Protein histidine | cytosol_0 | 2.7.1.69 | Streptococcus_criceti_MAG_02__testmultiplegenomes.RAST.CDS.3349 or Streptococcus_criceti_MAG_02__testmultiplegenomes.RAST.CDS.3292 | -
Galactitol-1-phosphate:NAD oxidoreductase | NAD + Galactitol 1-phosphate ⇌ NADH + H+ + D-Tagatose 6-phosphate | cytosol_0 | 1.1.1.-, 1.1.1.251 | Streptococcus_criceti_MAG_02__testmultiplegenomes.RAST.CDS.2052 | -
ATP:D-tagatose-6-phosphate 1-phosphotransferase | ATP + D-Tagatose 6-phosphate ⇌ ADP + H+ + D-Tagatose 1,6-biphosphate | cytosol_0 | 2.7.1.11, 2.7.1.144, 2.7.1.56 | Streptococcus_criceti_MAG_02__testmultiplegenomes.RAST.CDS.588 | -
D tagatose 1 6 bisphosphate D glyceraldehyde 3 phosphate lyase glycerone phosphate forming | D-Tagatose 1,6-biphosphate ⇌ Glycerone-phosphate + Glyceraldehyde3-phosphate | cytosol_0 | 4.1.2.40 | Streptococcus_criceti_MAG_02__testmultiplegenomes.RAST.CDS.589 | -
a-galactosidase (stachyose) | H2O + Stachyose → Galactose + Melitose | cytosol_0 | 3.2.1.22 | Streptococcus_criceti_MAG_02__testmultiplegenomes.RAST.CDS.2896 or Streptococcus_criceti_MAG_02__testmultiplegenomes.RAST.CDS.12 | -
melibiose galactohydrolase | H2O + Melibiose ⇌ D-Glucose + Galactose | cytosol_0 | 3.2.1.22 | Streptococcus_criceti_MAG_02__testmultiplegenomes.RAST.CDS.12 or Streptococcus_criceti_MAG_02__testmultiplegenomes.RAST.CDS.2896 | -
ATP:D-galactose 1-phosphotransferase | ATP + Galactose → ADP + H+ + D-Galactose 1-phosphate | cytosol_0 | 2.7.1.6 | Streptococcus_criceti_MAG_02__testmultiplegenomes.RAST.CDS.2264 | -
UTP alpha D galactose 1 phosphate uridylyltransferase | UTP + D-Galactose 1-phosphate → PPi + UDP-galactose | cytosol_0 | 2.7.7.10 | Streptococcus_criceti_MAG_02__testmultiplegenomes.RAST.CDS.2265 | -
Raffinose galactohydrolase | H2O + Melitose → Sucrose + Galactose | cytosol_0 | 3.2.1.22 | Streptococcus_criceti_MAG_02__testmultiplegenomes.RAST.CDS.12 or Streptococcus_criceti_MAG_02__testmultiplegenomes.RAST.CDS.2896 | -
sucrose glucohydrolase | H2O + Sucrose → D-Glucose + D-Fructose | cytosol_0 | 3.2.1.10, 3.2.1.20, 3.2.1.48 | Streptococcus_criceti_MAG_02__testmultiplegenomes.RAST.CDS.2408 or Streptococcus_criceti_MAG_02__testmultiplegenomes.RAST.CDS.385 | -
Lactose 6-phosphate 6-phosphogalactohydrolase | H2O + Lactose-6-phosphate → beta-D-Glucose + 6-Phospho-D-galactose | cytosol_0 | 3.2.1.85 | Streptococcus_criceti_MAG_02__testmultiplegenomes.RAST.CDS.2912 | -
rxn03838 | H2O + Manninotriose → Galactose + Melibiose | cytosol_0 | 3.2.1.22 | Streptococcus_criceti_MAG_02__testmultiplegenomes.RAST.CDS.2896 or Streptococcus_criceti_MAG_02__testmultiplegenomes.RAST.CDS.12 | -

Subsystem: Galactose metabolism